Sulfur metabolism in Campylobacter rectus RM3267
Subsystem of AGORA 1.03 Campylobacter rectus RM3267, a genome-scale metabolic model of Campylobacter rectus RM3267. It holds 9 reactions and 16 genes.

1. Polysulfide reductase (2-demethylmenaquinone)
   2-Demethylmenaquinol 8 [cytosol] + Polysulfide [extracellular space] -> 2-Demethylmenaquinone 8 [cytosol] + 2 Hydrogen sulfide [extracellular space]
   Genes: 553218.4.peg.2678 and 553218.4.peg.2679 and 553218.4.peg.2680

2. Polysulfide reductase (Menaquinol)
   Menaquinol 8 [cytosol] + Polysulfide [extracellular space] -> 2 Hydrogen sulfide [extracellular space] + Menaquinone 8 [cytosol]
   Genes: 553218.4.peg.2678 and 553218.4.peg.2679 and 553218.4.peg.2680

3. Sulfate adenyltransferase, EC 2.7.7.4
   ATP + GTP + H2O + sulfate -> 5-adenylyl sulfate(2-) + GDP + phosphate + Diphosphate  (cytosol)
   Genes: 553218.4.peg.1037

4. Thioredoxin reductase (EC 1.8.1.9)
   H+ + NADPH + Oxidized thioredoxin <-> NADP+ + Reduced thioredoxin  (cytosol)
   Genes: g.2258.peg.941 or g.2258.peg.2940

5. Thiosulfate thiol sulfurtransferase
   2 Reduced glutathione + thiosulfate(2-) <-> Oxidized glutathione + Hydrogen sulfide + Sulfite  (cytosol)
   Genes: g.2258.peg.163 or g.2258.peg.271 or g.2258.peg.2239

6. Tetrathionate reductase (2-demethylmenaquinone)
   2-Demethylmenaquinol 8 [cytosol] + Tetrathionate [extracellular space] -> 2-Demethylmenaquinone 8 [cytosol] + 2 H+ [cytosol] + 2 thiosulfate(2-) [extracellular space]
   Genes: 553218.4.peg.2953 and 553218.4.peg.2954

7. Thiosulfate reductase (2-demethylmenaquinone)
   2-Demethylmenaquinol 8 [cytosol] + thiosulfate(2-) [extracellular space] -> 2-Demethylmenaquinone 8 [cytosol] + Hydrogen sulfide [extracellular space] + Sulfite [extracellular space]
   Genes: 553218.4.peg.166 and 553218.4.peg.160 and 553218.4.peg.161 and 553218.4.peg.162 and 553218.4.peg.163

8. Thiosulfate reductase (Menaquinol)
   Menaquinol 8 [cytosol] + thiosulfate(2-) [extracellular space] -> Hydrogen sulfide [extracellular space] + Menaquinone 8 [cytosol] + Sulfite [extracellular space]
   Genes: 553218.4.peg.166 and 553218.4.peg.160 and 553218.4.peg.161 and 553218.4.peg.162 and 553218.4.peg.163

9. Tetrathionate reductase (Menaquinol)
   Menaquinol 8 [cytosol] + Tetrathionate [extracellular space] -> 2 H+ [cytosol] + Menaquinone 8 [cytosol] + 2 thiosulfate(2-) [extracellular space]
   Genes: 553218.4.peg.2953 and 553218.4.peg.2954